One subsystem of iSynCJ816 (knicos/GEM), a genome-scale metabolic model of Synechocystis sp. PCC 6803: 15 reactions and 14 genes.

1. maltose synthetase, EC 3.2.1.20
   H2O + Maltose => 2 D-Glucose  (cytosol)
   Genes: sll1676

2. maltohexose glycosidase, EC 3.2.1.135
   H2O + Maltohexaose => D-Glucose + Maltopentose  (cytosol)
   Genes: sll0842

3. trehalose-6-phosphate glycosidase, EC 2.4.1.216
   Orthophosphate + alpha,alpha''-Trehalose 6-phosphate => beta-D-Glucose 1-phosphate + D-Glucose 6-phosphate  (cytosol)
   Genes: slr1841

4. galactokinase, EC 2.7.1.6
   ATP + D-Galactose => ADP + H+ + alpha-D-Galactose 1-phosphate  (cytosol)

5. UTP-glucose-1-phosphate uridylyltransferase, EC 2.7.7.9
   D-Glucose 1-phosphate + H+ + UTP <=> Diphosphate + UDP-glucose  (cytosol)
   Genes: slr0306

6. sucrose phosphate synthase, EC 2.4.1.14
   D-Fructose 6-phosphate + UDP-glucose => H+ + Sucrose 6''-phosphate + UDP  (cytosol)
   Genes: sll0045

7. sucrose-phosphate phosphatase, EC 3.1.3.24
   H2O + Sucrose 6''-phosphate => Orthophosphate + Sucrose  (cytosol)
   Genes: slr0953

8. glucosylglycerol-phosphate synthase, EC 2.4.1.213
   ADP-glucose + sn-Glycerol 3-phosphate => 2-(beta-D-Glucosyl)-sn-glycerol 3-phosphate + ADP + H+  (cytosol)
   Genes: sll1566

9. glucosylglycerol 3-phosphatase, EC 3.1.3.69
   2-(beta-D-Glucosyl)-sn-glycerol 3-phosphate + H2O => 2-(beta-D-Glucosyl)-sn-glycerol + Orthophosphate  (cytosol)
   Genes: slr0746

10. glucose-1-phosphate adenylyltransferase, EC 2.7.7.27
   ATP + D-Glucose 1-phosphate + H+ => ADP-glucose + Diphosphate  (cytosol)
   Genes: slr1176

11. amylose synthase, EC 2.4.1.21
   ADP-glucose => ADP + Amylose + H+  (cytosol)
   Genes: sll0945 or sll1393

12. glycogen synthase (ADPGlc), EC 2.4.1.21
   ADP-glucose => ADP + Glycogen + H+  (cytosol)
   Genes: sll0945 or sll1393

13. 1,4-alpha-glucan branching enzyme (glycogen -> bglycogen), EC 2.4.1.18
   Glycogen => Glycogen molecules  (cytosol)
   Genes: sll0158

14. glycogen phosphorylase, EC 2.4.1.1
   Orthophosphate + Glycogen molecules => D-Glucose 1-phosphate  (cytosol)
   Genes: (sll1356) or (slr1367)

15. glycogen phosphorylase, EC 2.4.1.1
   Glycogen + Orthophosphate => D-Glucose 1-phosphate  (cytosol)
   Genes: sll1356 or slr1367

Subsystem: Starch and sucrose metabolism